Path2Models BMID000000142060: Starch and sucrose metabolism
Organism: Streptococcus pyogenes Alab49
16 reactions and 15 genes.
The model assigns no subsystems; reactions are grouped by the KEGG pathway of their KEGG reaction, so a group may be only a fragment of its pathway. Arrows are two-way because the pipeline did not curate directions.

1. alpha-D-Glucose 6-phosphate ketol-isomerase (MNXR35757_i), EC 5.3.1.9
   beta-D-fructofuranose 6-phosphate(2-) <-> alpha-D-glucose 6-phosphate(2-)  (intracellular)
   Genes: SPYALAB49_000221
   KEGG R02740

2. alpha-D-Glucose 1-phosphate 1,6-phosphomutase (MNXR34277_i), EC 5.4.2.10, 5.4.2.2, 5.4.2.5, 5.4.2.6, 5.4.2.8
   alpha-D-glucose 6-phosphate(2-) <-> alpha-D-glucose 1-phosphate(2-)  (intracellular)
   Genes: SPYALAB49_000929
   KEGG R00959

3. UTP:alpha-D-glucose-1-phosphate uridylyltransferase (MNXR37123_i), EC 2.7.7.9
   H(+) + diphosphate(3-) + UDP-D-glucose(2-) <-> H(+) + UTP (3-) + alpha-D-glucose 1-phosphate(2-)  (intracellular)
   Genes: SPYALAB49_000226 or SPYALAB49_001856
   KEGG R00289

4. 1,4-alpha-D-Glucan:orthophosphate alpha-D-glucosyltransferase (MNXR59323_i), EC 2.4.1.1
   linear maltodextrin + alpha-D-glucose 1-phosphate(2-) <-> starch + phosphate  (intracellular)
   Genes: SPYALAB49_001052
   KEGG R02111, R06185

5. ATP:alpha-D-glucose 6-phosphotransferase (MNXR14890_i), EC 2.7.1.1, 2.7.1.2
   H(+) + alpha-D-glucose 6-phosphate(2-) + ADP <-> ATP + alpha-D-glucose  (intracellular)
   Genes: SPYALAB49_001239
   KEGG R01786

6. sucrose alpha-glucohydrolase (MNXR11052_i), EC 3.2.1.20, 3.2.1.21, 3.2.1.22, 3.2.1.26, 3.2.1.48
   sucrose + H2O <-> beta-D-fructofuranose + alpha-D-glucose  (intracellular)
   Genes: SPYALAB49_001533
   KEGG R00802, R06088

7. maltose glucohydrolase (MNXR14508_i), EC 3.2.1.20
   maltose + H2O <-> 2 alpha-D-glucose  (intracellular)
   Genes: SPYALAB49_001053
   KEGG R00028, R06084

8. alpha-D-Glucose 6-phosphate phosphohydrolase (MNXR14892_i), EC 3.1.3.9
   H2O + alpha-D-glucose 6-phosphate(2-) <-> phosphate + alpha-D-glucose  (intracellular)
   Genes: SPYALAB49_001239
   KEGG R01788

9. ATP:D-fructose 6-phosphotransferase (MNXR35952_i), EC 2.7.1.1, 2.7.1.4
   H(+) + ADP + beta-D-fructofuranose 6-phosphate(2-) <-> beta-D-fructofuranose + ATP  (intracellular)
   Genes: SPYALAB49_001530
   KEGG R00760, R00867

10. Sucrose 6-phosphate fructohydrolase (MNXR57585_i), EC 3.2.1.26, 3.2.1.-
   H2O + Sucrose 6-phosphate <-> beta-D-fructofuranose + alpha-D-glucose 6-phosphate(2-)  (intracellular)
   Genes: SPYALAB49_001533
   KEGG R03921

11. UDP-glucose:NAD+ 6-oxidoreductase (MNXR24865_i), EC 1.1.1.22
   H2O + UDP-D-glucose(2-) + 2 NAD(+) <-> 3 H(+) + 2 NADH(2-) + UDP-alpha-D-glucuronate(3-)  (intracellular)
   Genes: SPYALAB49_000489 or SPYALAB49_001854
   KEGG R00286

12. protein-Npi-phospho-L-histidine:sugar phosphotransferase (MNXR59190_i), EC 2.7.1.69
   2 H(+) + Sucrose 6-phosphate + Protein histidine <-> sucrose + Protein N(pi)-phospho-L-histidine  (intracellular)
   Genes: SPYALAB49_001532
   KEGG R00811

13. R02780 (MNXR15148_i), EC 2.7.1.69
   2 H(+) + alpha,alpha-trehalose 6-phosphate(2-) + Protein histidine <-> alpha,alpha-trehalose + Protein N(pi)-phospho-L-histidine  (intracellular)
   Genes: SPYALAB49_001678 or SPYALAB49_001765
   KEGG R02780, R06229

14. Protein-N(pai)-phosphohistidine:sugar N(pai)-phosphotransferase (MNXR15560_i), EC 2.7.1.69
   2 H(+) + maltose 6'-phosphate(2-) + Protein histidine <-> maltose + Protein N(pi)-phospho-L-histidine  (intracellular)
   Genes: SPYALAB49_001678
   KEGG R04111, R06236

15. 1,4-alpha-D-Glucan:1,4-alpha-D-glucan 4-alpha-D-glycosyltransferase (MNXR59801_i), EC 2.4.1.25
   maltose <-> D-glucopyranose + linear maltodextrin  (intracellular)
   Genes: SPYALAB49_001053
   KEGG R05196, R06069

16. alpha,alpha-Trehalose-6-phosphate phosphoglucohydrolase (MNXR55962_i), EC 3.2.1.122, 3.2.1.93
   H2O + alpha,alpha-trehalose 6-phosphate(2-) <-> D-glucopyranose + beta-D-glucose 6-phosphate(2-)  (intracellular)
   Genes: SPYALAB49_001764
   KEGG R00837, R06113

Genes: SPYALAB49_000221, SPYALAB49_000929, SPYALAB49_001239, SPYALAB49_000226, SPYALAB49_001856, SPYALAB49_000489, SPYALAB49_001854, SPYALAB49_001530, SPYALAB49_001533, SPYALAB49_001532, SPYALAB49_001764, SPYALAB49_001052, SPYALAB49_001053, SPYALAB49_001678, SPYALAB49_001765